One subsystem of Gut microbiome atlas model msp_0714c, a genome-scale metabolic model of Selenomonas bovis (metagenomic species pangenome msp_0714c): 3 reactions.
The model file names no subsystems; reactions are grouped by the subsystem or pathway that their identifiers have in BiGG, VMH, KEGG or MetaCyc, so a group may be only a fragment of its pathway.

reaction | equation | compartment | EC | gene rule | PMID
glutathione hydralase (periplasmic) | H2O + GSH <-> L-Glutamate + Cys-Gly | cytosol | 2.3.2.2, 3.4.11.4 | - | -
membrane alanyl aminopeptidase | H2O + Cys-Gly <-> Glycine + L-Cysteine | cytosol | 3.4.11.2, 3.4.11.1, 3.4.11.23, 3.4.13.3 | - | -
S-adenosylmethioninamine:cadaverine 3-aminopropyltransferase | S-Adenosylmethioninamine + Cadaverine -> H+ + 5-Methylthioadenosine + Aminopropylcadaverine | cytosol | 2.5.1.16 | - | -

Subsystem: Glutathione metabolism